One subsystem of 1235798.0 (lanl/friendlyNets), a genome-scale metabolic model of Dorea sp. 5-2: 11 reactions and 7 genes.
The model file names no subsystems; reactions are grouped by the subsystem or pathway that their identifiers have in BiGG, VMH, KEGG or MetaCyc, so a group may be only a fragment of its pathway.

1. ATP:pantothenate 4'-phosphotransferase, EC 2.7.1.33
   PAN + ATP -> ADP + H+ + 4-phosphopantothenate  (cytosol)
   Genes: EOS79094.1

2. (R)-4'-Phosphopantothenate:L-cysteine ligase, EC 6.3.2.5
   CTP + L-Cysteine + 4-phosphopantothenate -> (R)-4'-Phosphopantothenoyl-L-cysteine + PPi + CMP + 2 H+  (cytosol)
   Genes: EOS75496.1

3. N-[(R)-4'-Phosphopantothenoyl]-L-cysteine carboxy-lyase, EC 4.1.1.36
   H+ + (R)-4'-Phosphopantothenoyl-L-cysteine -> CO2 + Phosphopantetheine  (cytosol)
   Genes: EOS75496.1

4. ATP:pantetheine-4'-phosphate adenylyltransferase, EC 2.7.7.3
   Phosphopantetheine + ATP -> PPi + Dephospho-CoA  (cytosol)
   Genes: EOS79858.1

5. ATP:dephospho-CoA 3'-phosphotransferase, EC 2.7.1.24
   Dephospho-CoA + ATP -> ADP + CoA + H+  (cytosol)
   Genes: EOS81619.1

6. (R)-4'-Phosphopantothenate:L-cysteine ligase, EC 6.3.2.5, 6.3.2.51
   ATP + L-Cysteine + 4-phosphopantothenate -> PPi + AMP + 2 H+ + (R)-4'-Phosphopantothenoyl-L-cysteine  (cytosol)
   Genes: EOS75496.1

7. ATP:pantothenate 4'-phosphotransferase, EC 2.7.1.33
   N-Pantothenoylcysteine + ATP -> ADP + H+ + (R)-4'-Phosphopantothenoyl-L-cysteine  (cytosol)
   Genes: EOS79094.1

8. ATP:pantothenate 4'-phosphotransferase, EC 2.7.1.33, 2.7.1.34
   Pantetheine + ATP -> ADP + H+ + Phosphopantetheine  (cytosol)
   Genes: EOS79094.1

9. 2,3-Dihydroxy-3-methylbutanoate:NADP+ oxidoreductase (isomerizing), EC 1.1.1.86
   ALCTT + NADPH + H+ <-> NADP + 2,3-Dihydroxy-isovalerate  (cytosol)
   Genes: EOS79887.1

10. 2,3-Dihydroxy-3-methylbutanoate hydro-lyase, EC 4.2.1.9
   2,3-Dihydroxy-isovalerate -> 3-Methyl-2-oxobutanoate + H2O  (cytosol)
   Genes: EOS81709.1 or EOS81836.1

11. CoA:apo-[acyl-carrier-protein] pantetheinephosphotransferase, EC 2.7.8.-, 2.7.8.7
   CoA + apo-ACP -> Adenosine 3-5-bisphosphate + ACP  (cytosol)

Subsystem: Pantothenate and CoA biosynthesis